AGORA2 Streptococcus pneumoniae GA44194: Nucleotide salvage pathway
Organism: Streptococcus pneumoniae GA44194
4 reactions and 4 genes.

1. Adenine Phosphoribosyltransferase, EC 2.4.2.7, 2.4.2.8
   Adenine + 5-Phospho-alpha-D-ribose 1-diphosphate -> AMP + Diphosphate  (cytosol)
   Genes: SPAR80_RS10665

2. Guanine Phosphoribosyltransferase, EC 2.4.2.22, 2.4.2.7, 2.4.2.8
   Guanine + 5-Phospho-alpha-D-ribose 1-diphosphate -> GMP + Diphosphate  (cytosol)
   Genes: SPAR80_RS14095

3. Hypoxanthine Phosphoribosyltransferase (Hypoxanthine), EC 2.4.2.8
   Hypoxanthine + 5-Phospho-alpha-D-ribose 1-diphosphate -> IMP + Diphosphate  (cytosol)
   Genes: SPAR80_RS14095

4. uracil phosphoribosyltransferase, EC 2.4.2.9
   5-Phospho-alpha-D-ribose 1-diphosphate + uracil -> Diphosphate + UMP  (cytosol)
   Genes: (SPAR80_RS09130 or SPAR80_RS06730) and SPAR80_RS09130